A KEGG organism pathway
Organism: Niveibacterium microcysteis (Prokaryotes > Bacteria > Betaproteobacteria > Niveibacterium) (part 2 of 2)
Projected from a reference pathway through KEGG orthologs, so not all of it need apply to this organism.

Further reactions:
Glycolate <=> Glyoxylate. Glycolate + Acceptor <=> Glyoxylate + Reduced acceptor (R00476, EC 1.1.99.14). Catalysed by glycolate dehydrogenase FAD-linked subunit: JY500_09540; glycolate dehydrogenase FAD-binding subunit: glcE; glycolate dehydrogenase iron-sulfur subunit: glcF.
Glycolate <=> Glyoxylate. Glycolate + NAD+ <=> Glyoxylate + NADH + H+ (R00717, EC 1.1.1.29). Catalysed by glycerate dehydrogenase: JY500_16200.
Fumarate + Acetoacetate <=> 4-Fumarylacetoacetate. Acetoacetate + Fumarate <=> 4-Fumarylacetoacetate + H2O (R01364, EC 3.7.1.2). Catalysed by fumarylacetoacetate (FAA) hydrolase: JY500_14395.
(S)-Malate <=> Glyoxylate. (S)-Malate + CoA <=> Acetyl-CoA + H2O + Glyoxylate (R00472, EC 2.3.3.9). Catalysed by malate synthase: JY500_14200.
Pyruvate <=> Phosphoenolpyruvate. ATP + Pyruvate <=> ADP + Phosphoenolpyruvate (R00200, EC 2.7.1.40). Catalysed by pyruvate kinase: JY500_02575, pyk (JY500_03935).
Pyruvate <=> Acetyl-CoA. Pyruvate + CoA + NAD+ <=> Acetyl-CoA + CO2 + NADH + H+ (R00209, EC 1.2.1.104). Catalysed by pyruvate dehydrogenase E1 component: aceE (JY500_03650); dihydrolipoyl dehydrogenase: lpdA (JY500_03660), lpdA (JY500_10190); pyruvate dehydrogenase E2 component (dihydrolipoyllysine-residue acetyltransferase): aceF (JY500_03655).
Pyruvate <=> Acetyl-CoA. Acetyl-CoA + Formate <=> CoA + Pyruvate (R00212, EC 2.3.1.54). Catalysed by formate C-acetyltransferase: pflB (JY500_04660).
Succinate semialdehyde <=> Succinate. Succinate semialdehyde + NAD+ + H2O <=> Succinate + NADH + H+ (R00713, EC 1.2.1.16). Catalysed by succinate-semialdehyde dehydrogenase / glutarate-semialdehyde dehydrogenase: gabD.
Succinate semialdehyde <=> Succinate. Succinate semialdehyde + NADP+ + H2O <=> Succinate + NADPH + H+ (R00714, EC 1.2.1.16, 1.2.1.79). Catalysed by succinate-semialdehyde dehydrogenase / glutarate-semialdehyde dehydrogenase: gabD.
Oxaloacetate <=> Phosphoenolpyruvate. GTP + Oxaloacetate <=> GDP + Phosphoenolpyruvate + CO2 (R00431, EC 4.1.1.32). Catalysed by phosphoenolpyruvate carboxykinase (GTP): JY500_16225.
Oxaloacetate <=> Phosphoenolpyruvate. ITP + Oxaloacetate <=> IDP + Phosphoenolpyruvate + CO2 (R00726, EC 4.1.1.32). Catalysed by phosphoenolpyruvate carboxykinase (GTP): JY500_16225.
L-Glutamate <=> L-Glutamine. 2 L-Glutamate + NADP+ <=> L-Glutamine + 2-Oxoglutarate + NADPH + H+ (R00114, EC 1.4.1.13). Catalysed by glutamate synthase (NADPH) large chain: JY500_20275; glutamate synthase (NADPH) small chain: gltA, JY500_20270.
L-Glutamate <=> 2-Oxoglutarate. L-Glutamate + NAD+ + H2O <=> 2-Oxoglutarate + Ammonia + NADH + H+ (R00243, EC 1.4.1.3). Catalysed by glutamate dehydrogenase (NAD(P)+): JY500_14610.
2-Oxoglutarate <=> Succinyl-CoA. 2-Oxoglutarate + CoA + NAD+ <=> Succinyl-CoA + CO2 + NADH + H+ (R08549, EC 1.2.1.105). Catalysed by 2-oxoglutarate dehydrogenase E1 component: JY500_10175; dihydrolipoyl dehydrogenase: lpdA; 2-oxoglutarate dehydrogenase E2 component (dihydrolipoamide succinyltransferase): odhB (JY500_10180).
4-Aminobutanoate <=> Succinate semialdehyde. 4-Aminobutanoate + 2-Oxoglutarate <=> Succinate semialdehyde + L-Glutamate (R01648, EC 2.6.1.19). Catalysed by 4-aminobutyrate aminotransferase: gabT (JY500_13485).
L-Glutamate <=> L-Glutamyl-tRNA(Glu). tRNA(Glu) + L-Glutamate + ATP <=> L-Glutamyl-tRNA(Glu) + Diphosphate + AMP (R05578, EC 6.1.1.17). Catalysed by glutamyl-tRNA synthetase: gltX (JY500_09695).
L-Glutamyl-tRNA(Glu) <=> (S)-4-Amino-5-oxopentanoate. L-Glutamyl-tRNA(Glu) + NADPH + H+ <=> (S)-4-Amino-5-oxopentanoate + tRNA(Glu) + NADP+ (R04109, EC 1.2.1.70). Catalysed by glutamyl-tRNA reductase: JY500_17575.
(S)-4-Amino-5-oxopentanoate <=> 5-Aminolevulinate. 5-Aminolevulinate <=> (S)-4-Amino-5-oxopentanoate (R02272, EC 5.4.3.8). Catalysed by glutamate-1-semialdehyde 2,1-aminomutase: JY500_05085, hemL (JY500_20440).
5-Aminolevulinate <=> Porphobilinogen. 2 5-Aminolevulinate <=> Porphobilinogen + 2 H2O (R00036, EC 4.2.1.24). Catalysed by porphobilinogen synthase: hemB (JY500_15875).
Porphobilinogen <=> Hydroxymethylbilane. 4 Porphobilinogen + H2O <=> Hydroxymethylbilane + 4 Ammonia (R00084, EC 2.5.1.61). Catalysed by hydroxymethylbilane synthase: hemC (JY500_17505).
Hydroxymethylbilane <=> Uroporphyrinogen III. Hydroxymethylbilane <=> Uroporphyrinogen III + H2O (R03165, EC 4.2.1.75). Catalysed by uroporphyrinogen-III synthase: JY500_17500.
Uroporphyrinogen III <=> Precorrin 2. 2 S-Adenosyl-L-methionine + Uroporphyrinogen III <=> 2 S-Adenosyl-L-homocysteine + Precorrin 2 (R03194, EC 2.1.1.107). Catalysed by uroporphyrin-III C-methyltransferase: JY500_17495.
Isocitrate <=> Glyoxylate. Isocitrate <=> Succinate + Glyoxylate (R00479, EC 4.1.3.1). Catalysed by isocitrate/methylisocitrate lyase: aceA (JY500_15155).
Glycerone phosphate <=> Methylglyoxal. Glycerone phosphate <=> Methylglyoxal + Orthophosphate (R01016, EC 4.2.3.3). Catalysed by methylglyoxal synthase: JY500_02475.
D-Ribose 5-phosphate <=> 5-Phospho-alpha-D-ribose 1-diphosphate. ATP + D-Ribose 5-phosphate <=> AMP + 5-Phospho-alpha-D-ribose 1-diphosphate (R01049, EC 2.7.6.1). Catalysed by ribose-phosphate pyrophosphokinase: JY500_03025.
Glutaconyl-1-CoA <=> Crotonoyl-CoA. Glutaconyl-1-CoA <=> Crotonoyl-CoA + CO2 (R03028, EC 1.3.8.6, 7.2.4.5). Catalysed by carboxybiotin decarboxylase: JY500_10255; glutaconyl-CoA/methylmalonyl-CoA decarboxylase subunit gamma: JY500_10250.
L-Serine <=> O-Acetyl-L-serine. L-Serine + Acetyl-CoA <=> O-Acetyl-L-serine + CoA (R00586, EC 2.3.1.30). Catalysed by serine O-acetyltransferase: cysE (JY500_11555), JY500_19505.
Hydrogen sulfide + O-Acetyl-L-serine <=> Acetate + L-Cysteine. O-Acetyl-L-serine + Hydrogen sulfide <=> L-Cysteine + Acetate (R00897, EC 2.5.1.47). Catalysed by cysteine synthase: cysK (JY500_02590), cysK (JY500_19510).
L-Serine <=> 5,10-Methylenetetrahydromethanopterin. L-Serine + 5,6,7,8-Tetrahydromethanopterin <=> 5,10-Methylenetetrahydromethanopterin + Glycine + H2O (R09099, EC 2.1.2.1). Catalysed by glycine hydroxymethyltransferase: JY500_06645.
2-Phospho-D-glycerate <=> 3-Phospho-D-glycerate (R01518, EC 5.4.2.11). Catalysed by 2,3-bisphosphoglycerate-dependent phosphoglycerate mutase: gpmA (JY500_06605); 2,3-bisphosphoglycerate-dependent phosphoglycerate mutase: JY500_06650.
alpha-D-Glucose 6-phosphate <=> beta-D-Fructose 6-phosphate (R02740, EC 5.3.1.9). Catalysed by glucose-6-phosphate isomerase: pgi.
Homogentisate <=> 4-Maleylacetoacetate. Homogentisate + Oxygen <=> 4-Maleylacetoacetate (R02519, EC 1.13.11.5). Catalysed by homogentisate 1,2-dioxygenase: JY500_14400.
4-Maleylacetoacetate <=> 4-Fumarylacetoacetate (R03181, EC 5.2.1.2). Catalysed by maleylacetoacetate isomerase: maiA (JY500_14385).
3-Fumarylpyruvate <=> Fumarate + Pyruvate. 3-Fumarylpyruvate + H2O <=> Fumarate + Pyruvate (R01085, EC 3.7.1.20). Catalysed by fumarylpyruvate hydrolase: JY500_19095.
4-Hydroxybenzoate <=> Phenol. 4-Hydroxybenzoate <=> Phenol + CO2 (R01238, EC 4.1.1.61). Catalysed by flavin prenyltransferase: JY500_02100.
L-Aspartate 4-semialdehyde <=> (2S,4S)-4-Hydroxy-2,3,4,5-tetrahydrodipicolinate. L-Aspartate 4-semialdehyde + Pyruvate <=> (2S,4S)-4-Hydroxy-2,3,4,5-tetrahydrodipicolinate + H2O (R10147, EC 4.3.3.7). Catalysed by 4-hydroxy-tetrahydrodipicolinate synthase: dapA (JY500_00995), JY500_08280.
3-Hydroxypimeloyl-CoA <=> 3-Oxopimeloyl-CoA. 3-Hydroxypimeloyl-CoA + NAD+ <=> 3-Oxopimeloyl-CoA + NADH + H+ (R05305, EC 1.1.1.35). Catalysed by 3-hydroxyacyl-CoA dehydrogenase / enoyl-CoA hydratase / 3-hydroxybutyryl-CoA epimerase: JY500_09475, JY500_16960; 3-hydroxyacyl-CoA dehydrogenase: JY500_16945.
3-Oxopimeloyl-CoA <=> Glutaryl-CoA. 3-Oxopimeloyl-CoA + CoA <=> Glutaryl-CoA + Acetyl-CoA (R05586, EC 2.3.1.16). Catalysed by acetyl-CoA acyltransferase: JY500_16940.
Xanthine <=> Urate. Xanthine + NAD+ + H2O <=> Urate + NADH + H+ (R02103, EC 1.17.1.4). Catalysed by xanthine dehydrogenase small subunit: xdhA (JY500_10795); xanthine dehydrogenase large subunit: xdhB (JY500_10800).
5-Hydroxyisourate <=> 5-Hydroxy-2-oxo-4-ureido-2,5-dihydro-1H-imidazole-5-carboxylate. 5-Hydroxyisourate + H2O <=> 5-Hydroxy-2-oxo-4-ureido-2,5-dihydro-1H-imidazole-5-carboxylate (R06601, EC 3.5.2.17). Catalysed by 5-hydroxyisourate hydrolase: uraH (JY500_10910).
(S)-Allantoin <=> Allantoate. (S)-Allantoin + H2O <=> Allantoate (R02425, EC 3.5.2.5). Catalysed by allantoinase: puuE (JY500_10920).
Allantoate <=> (S)-Ureidoglycolate + Urea. Allantoate + H2O <=> (S)-Ureidoglycolate + Urea (R02422, EC 3.5.3.4). Catalysed by allantoicase: alc (JY500_10925).
Urea <=> HCO3- + Ammonia. Urea + 2 H2O <=> HCO3- + 2 Ammonia (R13420, EC 3.5.1.5). Catalysed by urease subunit alpha: ureC (JY500_02360); urease subunit beta: JY500_02365; urease subunit gamma: JY500_02380.
Ammonia <=> L-Glutamine. ATP + L-Glutamate + Ammonia <=> ADP + Orthophosphate + L-Glutamine (R00253, EC 6.3.1.2). Catalysed by glutamine synthetase: JY500_05080, JY500_09805, glnT (JY500_13475), JY500_13530, glnA (JY500_17770).
Nitrogen <=> Ammonia. 16 ATP + Nitrogen + 8 Reduced ferredoxin + 8 H+ + 16 H2O <=> 16 Orthophosphate + 16 ADP + 8 Oxidized ferredoxin + 2 Ammonia + Hydrogen (R05185, EC 1.18.6.1). Catalysed by nitrogenase molybdenum-iron protein alpha chain: nifD; nitrogenase iron protein NifH: nifH; nitrogenase molybdenum-iron protein beta chain: nifK.
Thiosulfate <=> Sulfite. Thiosulfate + Cyanide ion <=> Sulfite + Thiocyanate (R01931, EC 2.8.1.1). Catalysed by thiosulfate/3-mercaptopyruvate sulfurtransferase: JY500_07200; thiosulfate sulfurtransferase: JY500_04195.
D-Glucose 1-phosphate <=> UDP-glucose. UTP + D-Glucose 1-phosphate <=> Diphosphate + UDP-glucose (R00289, EC 2.7.7.9). Catalysed by UTP--glucose-1-phosphate uridylyltransferase: galU (JY500_11455).
UDP-glucose <=> UDP-glucuronate. UDP-glucose + H2O + 2 NAD+ <=> UDP-glucuronate + 2 NADH + 2 H+ (R00286, EC 1.1.1.22). Catalysed by UDPglucose 6-dehydrogenase: JY500_08160, JY500_10650.
O-Phospho-L-serine <=> L-Serine. O-Phospho-L-serine + H2O <=> L-Serine + Orthophosphate (R00582, EC 3.1.3.3). Catalysed by phosphoserine phosphatase: serB (JY500_11185); phosphoserine / homoserine phosphotransferase: thrH (JY500_02110).
(R)-Lactate <=> Pyruvate. (R)-Lactate + NAD+ <=> Pyruvate + NADH + H+ (R00704, EC 1.1.1.28). Catalysed by D-lactate dehydrogenase: JY500_21710.
Ethanol <=> Acetaldehyde. Ethanol + NAD+ <=> Acetaldehyde + NADH + H+ (R00754, EC 1.1.1.1). Catalysed by acetaldehyde dehydrogenase / alcohol dehydrogenase: adhE; alcohol dehydrogenase, propanol-preferring: JY500_13390.
D-Fructose 1-phosphate <=> Glycerone phosphate. D-Fructose 1-phosphate <=> Glycerone phosphate + D-Glyceraldehyde (R02568, EC 4.1.2.13). Catalysed by fructose-bisphosphate aldolase, class II: JY500_03925, fbaA.
alpha-D-Glucose <=> beta-D-Glucose (R01602, EC 5.1.3.3). Catalysed by aldose 1-epimerase: JY500_07825, JY500_16860.
beta-D-Glucose <=> beta-D-Glucose 6-phosphate. ATP + beta-D-Glucose <=> ADP + beta-D-Glucose 6-phosphate (R01600, EC 2.7.1.2). Catalysed by glucokinase: JY500_09365, JY500_09430.
beta-D-Glucose <=> beta-D-Glucose 6-phosphate. Polyphosphate + beta-D-Glucose <=> Polyphosphate + beta-D-Glucose 6-phosphate (R02187, EC 2.7.1.63). Catalysed by polyphosphate glucokinase: JY500_21540.
alpha-D-Glucose <=> alpha-D-Glucose 6-phosphate. ATP + alpha-D-Glucose <=> ADP + alpha-D-Glucose 6-phosphate (R01786, EC 2.7.1.2). Catalysed by glucokinase: JY500_09365, JY500_09430.
alpha-D-Glucose <=> alpha-D-Glucose 6-phosphate. Polyphosphate + alpha-D-Glucose <=> Polyphosphate + alpha-D-Glucose 6-phosphate (R02189, EC 2.7.1.63). Catalysed by polyphosphate glucokinase: JY500_21540.
D-Glucose 1-phosphate <=> alpha-D-Glucose 6-phosphate (R00959, EC 5.4.2.2). Catalysed by phosphoglucomutase: pgm (JY500_14255); phosphomannomutase / phosphoglucomutase: JY500_14550.
Butanal <=> Butanoyl-CoA. Butanal + CoA + NAD+ <=> Butanoyl-CoA + NADH + H+ (R01172, EC 1.2.1.10). Catalysed by acetaldehyde dehydrogenase / alcohol dehydrogenase: adhE.
Butanoyl-CoA <=> Crotonoyl-CoA. Butanoyl-CoA + FAD <=> FADH2 + Crotonoyl-CoA (R01175, EC 1.3.8.1). Catalysed by butyryl-CoA dehydrogenase: JY500_01355.
Benzoyl phosphate <=> Benzoate. Benzoyl phosphate + H2O <=> Benzoate + Orthophosphate (R01421, EC 3.6.1.7). Catalysed by acylphosphatase: JY500_15800.
Pyridoxamine <=> Pyridoxal. Pyridoxamine + H2O + Oxygen <=> Pyridoxal + Ammonia + Hydrogen peroxide (R01710, EC 1.4.3.5). Catalysed by pyridoxamine 5'-phosphate oxidase: pdxH (JY500_02150), JY500_16770.
Pyridoxine <=> Pyridoxal. Pyridoxine + Oxygen <=> Pyridoxal + Hydrogen peroxide (R01711, EC 1.4.3.5). Catalysed by pyridoxamine 5'-phosphate oxidase: pdxH, JY500_16770.
L-Homoserine <=> O-Phospho-L-homoserine. ATP + L-Homoserine <=> ADP + O-Phospho-L-homoserine (R01771, EC 2.7.1.39). Catalysed by phosphoserine / homoserine phosphotransferase: thrH; homoserine kinase type II: JY500_17950.
O-Phospho-L-homoserine <=> L-Threonine. O-Phospho-L-homoserine + H2O <=> L-Threonine + Orthophosphate (R01466, EC 4.2.3.1). Catalysed by threonine synthase: JY500_12025.
L-Threonine <=> Glycine. L-Threonine <=> Glycine + Acetaldehyde (R00751, EC 4.1.2.48). Catalysed by threonine aldolase: JY500_18840.
L-Homoserine <=> L-Aspartate 4-semialdehyde. L-Homoserine + NAD+ <=> L-Aspartate 4-semialdehyde + NADH + H+ (R01773, EC 1.1.1.3). Catalysed by homoserine dehydrogenase: JY500_12030.
L-Homoserine <=> L-Aspartate 4-semialdehyde. L-Homoserine + NADP+ <=> L-Aspartate 4-semialdehyde + NADPH + H+ (R01775, EC 1.1.1.3). Catalysed by homoserine dehydrogenase: JY500_12030.
L-Homoserine <=> O-Succinyl-L-homoserine. Succinyl-CoA + L-Homoserine <=> CoA + O-Succinyl-L-homoserine (R01777, EC 2.3.1.46). Catalysed by homoserine O-acetyltransferase/O-succinyltransferase: JY500_01855.
Pectate <=> 4-(4-Deoxy-alpha-D-gluc-4-enuronosyl)-D-galacturonate. Pectate <=> 4-(4-Deoxy-alpha-D-gluc-4-enuronosyl)-D-galacturonate + Pectate (R02361, EC 4.2.2.2). Catalysed by pectate lyase: JY500_20520.
N-Succinyl-LL-2,6-diaminoheptanedioate <=> LL-2,6-Diaminoheptanedioate. N-Succinyl-LL-2,6-diaminoheptanedioate + H2O <=> Succinate + LL-2,6-Diaminoheptanedioate (R02734, EC 3.5.1.18). Catalysed by succinyl-diaminopimelate desuccinylase: dapE (JY500_11490).
LL-2,6-Diaminoheptanedioate <=> meso-2,6-Diaminoheptanedioate (R02735, EC 5.1.1.7). Catalysed by diaminopimelate epimerase: dapF (JY500_01600).
meso-2,6-Diaminoheptanedioate <=> L-Lysine. meso-2,6-Diaminoheptanedioate <=> L-Lysine + CO2 (R00451, EC 4.1.1.20). Catalysed by diaminopimelate decarboxylase: JY500_05780, lysA (JY500_07120).
L-Fuculose 1-phosphate <=> (S)-Lactaldehyde + Glycerone phosphate. L-Fuculose 1-phosphate <=> Glycerone phosphate + (S)-Lactaldehyde (R02262, EC 4.1.2.17). Catalysed by L-fuculose-phosphate aldolase: JY500_16290.
D-Fructose <=> D-Fructose 1-phosphate. Protein N(pi)-phospho-L-histidine + D-Fructose <=> Protein histidine + D-Fructose 1-phosphate (R03232, EC 2.7.1.202). Catalysed by fructose PTS system EIIBC or EIIC component: JY500_06555.
2-Carboxy-2,5-dihydro-5-oxofuran-2-acetate <=> 2-Oxo-2,3-dihydrofuran-5-acetate. 2-Carboxy-2,5-dihydro-5-oxofuran-2-acetate <=> 2-Oxo-2,3-dihydrofuran-5-acetate + CO2 (R03470, EC 4.1.1.44). Catalysed by 4-carboxymuconolactone decarboxylase: JY500_16915.
3-Hydroxy-3-(4-methylpent-3-en-1-yl)glutaryl-CoA <=> 7-Methyl-3-oxo-6-octenoyl-CoA. 3-Hydroxy-3-(4-methylpent-3-en-1-yl)glutaryl-CoA <=> 7-Methyl-3-oxo-6-octenoyl-CoA + Acetate (R08090, EC 4.1.3.4). Catalysed by hydroxymethylglutaryl-CoA lyase: JY500_01415.
7-Methyl-3-oxo-6-octenoyl-CoA <=> 5-Methylhex-4-enoyl-CoA + Acetyl-CoA. 7-Methyl-3-oxo-6-octenoyl-CoA + CoA <=> 5-Methylhex-4-enoyl-CoA + Acetyl-CoA (R08091, EC 2.3.1.16). Catalysed by acetyl-CoA acyltransferase: JY500_16940.
(2E)-5-Methylhexa-2,4-dienoyl-CoA <=> 3-Hydroxy-5-methylhex-4-enoyl-CoA. (2E)-5-Methylhexa-2,4-dienoyl-CoA + H2O <=> 3-Hydroxy-5-methylhex-4-enoyl-CoA (R08093, EC 4.2.1.17). Catalysed by enoyl-CoA hydratase: JY500_04430; 3-hydroxyacyl-CoA dehydrogenase / enoyl-CoA hydratase / 3-hydroxybutyryl-CoA epimerase: JY500_09475, JY500_16960.
3-Hydroxy-5-methylhex-4-enoyl-CoA <=> 5-Methyl-3-oxo-4-hexenoyl-CoA. 3-Hydroxy-5-methylhex-4-enoyl-CoA + NAD+ <=> 5-Methyl-3-oxo-4-hexenoyl-CoA + NADH + H+ (R08094, EC 1.1.1.35). Catalysed by 3-hydroxyacyl-CoA dehydrogenase / enoyl-CoA hydratase / 3-hydroxybutyryl-CoA epimerase: JY500_09475, JY500_16960.
5-Methyl-3-oxo-4-hexenoyl-CoA <=> 3-Methylcrotonyl-CoA. 5-Methyl-3-oxo-4-hexenoyl-CoA + CoA <=> 3-Methylcrotonyl-CoA + Acetyl-CoA (R08095, EC 2.3.1.16). Catalysed by acetyl-CoA acyltransferase: JY500_16940.
O-Phospho-L-serine <=> 3-Phosphonooxypyruvate. O-Phospho-L-serine + 2-Oxoglutarate <=> 3-Phosphonooxypyruvate + L-Glutamate (R04173, EC 2.6.1.52). Catalysed by phosphoserine aminotransferase: serC (JY500_08100).
2,3,4,5-Tetrahydrodipicolinate <=> (2S,4S)-4-Hydroxy-2,3,4,5-tetrahydrodipicolinate. 2,3,4,5-Tetrahydrodipicolinate + NAD+ + H2O <=> (2S,4S)-4-Hydroxy-2,3,4,5-tetrahydrodipicolinate + NADH + H+ (R04198, EC 1.17.1.8). Catalysed by 4-hydroxy-tetrahydrodipicolinate reductase: dapB (JY500_12795).
2,3,4,5-Tetrahydrodipicolinate <=> (2S,4S)-4-Hydroxy-2,3,4,5-tetrahydrodipicolinate. 2,3,4,5-Tetrahydrodipicolinate + NADP+ + H2O <=> (2S,4S)-4-Hydroxy-2,3,4,5-tetrahydrodipicolinate + NADPH + H+ (R04199, EC 1.17.1.8). Catalysed by 4-hydroxy-tetrahydrodipicolinate reductase: dapB.
Protoanemonin <=> cis-Acetylacrylate. Protoanemonin + H2O <=> cis-Acetylacrylate (R05510, EC 3.1.1.45). Catalysed by carboxymethylenebutenolidase: JY500_01260.
2,3,4,5-Tetrahydrodipicolinate <=> N-Succinyl-2-L-amino-6-oxoheptanedioate. Succinyl-CoA + 2,3,4,5-Tetrahydrodipicolinate + H2O <=> CoA + N-Succinyl-2-L-amino-6-oxoheptanedioate (R04365, EC 2.3.1.117). Catalysed by 2,3,4,5-tetrahydropyridine-2,6-dicarboxylate N-succinyltransferase: dapD (JY500_11480).
N-Succinyl-LL-2,6-diaminoheptanedioate <=> N-Succinyl-2-L-amino-6-oxoheptanedioate. N-Succinyl-LL-2,6-diaminoheptanedioate + 2-Oxoglutarate <=> N-Succinyl-2-L-amino-6-oxoheptanedioate + L-Glutamate (R04475, EC 2.6.1.17). Catalysed by acetylornithine/N-succinyldiaminopimelate aminotransferase: JY500_17485; N-succinyldiaminopimelate aminotransferase: JY500_11475.
cis-4-Carboxymethylenebut-2-en-4-olide <=> 2-Maleylacetate. cis-4-Carboxymethylenebut-2-en-4-olide + H2O <=> 2-Maleylacetate (R03893, EC 3.1.1.45). Catalysed by carboxymethylenebutenolidase: JY500_01260.
Chloroacetic acid <=> Glycolate. Chloroacetic acid + H2O <=> Glycolate + Hydrochloric acid (R05287, EC 3.8.1.2). Catalysed by 2-haloacid dehalogenase: JY500_14195.
trans-3-Chloro-2-propene-1-ol <=> trans-3-Chloroallyl aldehyde. trans-3-Chloro-2-propene-1-ol + NAD+ <=> trans-3-Chloroallyl aldehyde + NADH + H+ (R05233, EC 1.1.1.1). Catalysed by acetaldehyde dehydrogenase / alcohol dehydrogenase: adhE; alcohol dehydrogenase, propanol-preferring: JY500_13390.
cis-3-Chloro-2-propene-1-ol <=> cis-3-Chloroallyl aldehyde. cis-3-Chloro-2-propene-1-ol + NAD+ <=> cis-3-Chloroallyl aldehyde + NADH + H+ (R05234, EC 1.1.1.1). Catalysed by acetaldehyde dehydrogenase / alcohol dehydrogenase: adhE; alcohol dehydrogenase, propanol-preferring: JY500_13390.
Benzoylacetyl-CoA <=> Benzoyl-CoA. Benzoylacetyl-CoA + CoA <=> Benzoyl-CoA + Acetyl-CoA (R05506, EC 2.3.1.16). Catalysed by acetyl-CoA acyltransferase: JY500_16940.
cis-2-Chloro-4-carboxymethylenebut-2-en-1,4-olide <=> 2-Chloromaleylacetate. cis-2-Chloro-4-carboxymethylenebut-2-en-1,4-olide + H2O <=> 2-Chloromaleylacetate (R05511, EC 3.1.1.45). Catalysed by carboxymethylenebutenolidase: JY500_01260.
trans-4-Carboxymethylenebut-2-en-4-olide <=> 2-Maleylacetate. trans-4-Carboxymethylenebut-2-en-4-olide + H2O <=> 2-Maleylacetate (R06838, EC 3.1.1.45). Catalysed by carboxymethylenebutenolidase: JY500_01260.
Urea-1-carboxylate <=> CO2. Urea-1-carboxylate + H2O <=> 2 CO2 + 2 Ammonia (R00005, EC 3.5.1.54). Catalysed by allophanate hydrolase: atzF (JY500_10855).
Biuret <=> Urea-1-carboxylate. Biuret + H2O <=> Urea-1-carboxylate + Ammonia (R05563, EC 3.5.1.84). Catalysed by biuret amidohydrolase: JY500_10860, JY500_10870.
2,5-Dichloro-carboxymethylenebut-2-en-4-olide <=> 2,5-Dichloro-4-oxohex-2-enedioate. 2,5-Dichloro-carboxymethylenebut-2-en-4-olide + H2O <=> 2,5-Dichloro-4-oxohex-2-enedioate (R06835, EC 3.1.1.45). Catalysed by carboxymethylenebutenolidase: JY500_01260.
1-Hydroxymethylnaphthalene <=> 1-Naphthaldehyde. 1-Hydroxymethylnaphthalene + NAD+ <=> 1-Naphthaldehyde + NADH + H+ (R06917, EC 1.1.1.1). Catalysed by acetaldehyde dehydrogenase / alcohol dehydrogenase: adhE; alcohol dehydrogenase, propanol-preferring: JY500_13390.
(2-Naphthyl)methanol <=> 2-Naphthaldehyde. (2-Naphthyl)methanol + NAD+ <=> 2-Naphthaldehyde + NADH + H+ (R06927, EC 1.1.1.1). Catalysed by acetaldehyde dehydrogenase / alcohol dehydrogenase: adhE; alcohol dehydrogenase, propanol-preferring: JY500_13390.
Trinitrotoluene <=> 4-Hydroxylamino-2,6-dinitrotoluene. Trinitrotoluene + 2 NADPH + 2 H+ <=> 4-Hydroxylamino-2,6-dinitrotoluene + 2 NADP+ + H2O (R08014, EC 1.-.-.-). Catalysed by N-ethylmaleimide reductase: JY500_00660.
2,4-Diamino-6-nitrotoluene <=> 2,4-Diamino-6-hydroxylaminotoluene (R08034, EC 1.2.7.1). Catalysed by pyruvate ferredoxin oxidoreductase alpha subunit: porA; pyruvate ferredoxin oxidoreductase beta subunit: JY500_10530; pyruvate ferredoxin oxidoreductase gamma subunit: JY500_10540.
Trinitrotoluene <=> 4-Hydroxylamino-2,6-dinitrotoluene. Trinitrotoluene + 2 NADH + 2 H+ <=> 4-Hydroxylamino-2,6-dinitrotoluene + 2 NAD+ + H2O (R08017, EC 1.-.-.-). Catalysed by N-ethylmaleimide reductase: JY500_00660.
Trinitrotoluene <=> 2-Hydroxylamino-4,6-dinitrotoluene. Trinitrotoluene + 2 NADH + 2 H+ <=> 2-Hydroxylamino-4,6-dinitrotoluene + 2 NAD+ + H2O (R08042, EC 1.-.-.-). Catalysed by N-ethylmaleimide reductase: JY500_00660.
5-Fluoromuconolactone <=> 2-Maleylacetate. 5-Fluoromuconolactone + H2O <=> 2-Maleylacetate + Hydrofluoric acid (R08120, EC 3.1.1.45). Catalysed by carboxymethylenebutenolidase: JY500_01260.
4-Fluoromuconolactone <=> 2-Maleylacetate. 4-Fluoromuconolactone + H2O <=> 2-Maleylacetate + Hydrofluoric acid (R08121, EC 3.1.1.45). Catalysed by carboxymethylenebutenolidase: JY500_01260.
2,3,5-Trichlorodienelactone <=> 2,3,5-Trichloromaleylacetate. 2,3,5-Trichlorodienelactone + H2O <=> 2,3,5-Trichloromaleylacetate (R09136, EC 3.1.1.45). Catalysed by carboxymethylenebutenolidase: JY500_01260.
3-Chloro-2-methyldienelactone <=> 3-Chloro-2-methylmaleylacetate. 3-Chloro-2-methyldienelactone + H2O <=> 3-Chloro-2-methylmaleylacetate (R09220, EC 3.1.1.45). Catalysed by carboxymethylenebutenolidase: JY500_01260.
2-Chloro-5-methyl-cis-dienelactone <=> 2-Chloro-5-methylmaleylacetate. 2-Chloro-5-methyl-cis-dienelactone + H2O <=> 2-Chloro-5-methylmaleylacetate (R09222, EC 3.1.1.45). Catalysed by carboxymethylenebutenolidase: JY500_01260.
Methanesulfonic acid <=> Sulfite. Methanesulfonic acid + Reduced FMN + Oxygen <=> FMN + Sulfite + H2O + Formaldehyde (R10206, EC 1.14.14.34, 1.14.14.5). Catalysed by FMN reductase: ssuE (JY500_19485); alkanesulfonate monooxygenase: ssuD (JY500_19475).
3,24-Dioxocholest-4-en-26-oyl-CoA <=> 3-Oxochol-4-en-24-oyl-CoA. 3,24-Dioxocholest-4-en-26-oyl-CoA + CoA <=> 3-Oxochol-4-en-24-oyl-CoA + Propanoyl-CoA (R13467, EC 2.3.1.16). Catalysed by acetyl-CoA acyltransferase: JY500_16940.
3,22-Dioxochol-4-en-24-oyl-CoA <=> 3-Oxopregnene-20-carboxyl-CoA. 3,22-Dioxochol-4-en-24-oyl-CoA + CoA <=> 3-Oxopregnene-20-carboxyl-CoA + Acetyl-CoA (R13471, EC 2.3.1.16). Catalysed by acetyl-CoA acyltransferase: JY500_16940.
3-[(3aS,4S,5R,7aS)-5-Hydroxy-7a-methyl-1-oxooctahydro-1H-inden-4-yl]-3-oxopropanoyl-CoA <=> (3aS,4S,5R,7aS)-5-Hydroxy-7a-methyl-1-oxooctahydro-1H-indene-4-carboxyl-CoA + Acetyl-CoA. 3-[(3aS,4S,5R,7aS)-5-Hydroxy-7a-methyl-1-oxooctahydro-1H-inden-4-yl]-3-oxopropanoyl-CoA + CoA <=> (3aS,4S,5R,7aS)-5-Hydroxy-7a-methyl-1-oxooctahydro-1H-indene-4-carboxyl-CoA + Acetyl-CoA (R13479, EC 2.3.1.16). Catalysed by acetyl-CoA acyltransferase: JY500_16940.
9-Carboxy-6-methyl-3,7-dioxononanoyl-CoA <=> 7-Carboxy-4-methyl-5-oxoheptanoyl-CoA. 9-Carboxy-6-methyl-3,7-dioxononanoyl-CoA + CoA <=> 7-Carboxy-4-methyl-5-oxoheptanoyl-CoA + Acetyl-CoA (R13483, EC 2.3.1.16). Catalysed by acetyl-CoA acyltransferase: JY500_16940.

Other genes on the map:
JY500_09485: CoA transferase [K01796; EC 5.1.99.4]
fdx (JY500_11515): ISC system 2Fe-2S type ferredoxin [K04755]

Name of this pathway: Microbial metabolism in diverse environments - Niveibacterium microcysteis
KEGG pathway niv01120

Modules complete in this genome:
Pentose phosphate pathway (Pentose phosphate cycle) (M00004)
Pentose phosphate pathway, oxidative phase, glucose-6P => ribulose-5P (M00006)
Pentose phosphate pathway, non-oxidative phase, fructose-6P => ribose-5P (M00007)
Entner-Doudoroff pathway, glucose-6P => glyceraldehyde-3P + pyruvate (M00008)
Denitrification, nitrate => nitrogen (M00529)
Assimilatory nitrate reduction, nitrate => ammonia (M00531)
Phosphate acetyltransferase-acetate kinase pathway, acetyl-CoA => acetate (M00579)
CAM (Crassulacean acid metabolism), dark (M00168)
CAM (Crassulacean acid metabolism), light (M00169)
Nitrogen fixation, nitrogen => ammonia (M00175)
